Membrane Lipid Metabolism in Clostridium botulinum A str Hall
Subsystem of EMBL GEMs Clostridium botulinum A str Hall, a genome-scale metabolic model of Clostridium botulinum A str Hall. It holds 43 reactions and 16 genes.
The model file names no subsystems; reactions are grouped by the subsystem or pathway that their identifiers have in BiGG, VMH, KEGG or MetaCyc, so a group may be only a fragment of its pathway.

reaction | equation | compartment | EC | gene rule | PMID
Acetyl-CoA C-acetyltransferase | 2 Acetyl-CoA <-> Acetoacetyl-CoA + CoA | cytosol | 2.3.1.9 | YP_001388929.1 | -
3-hydroxyacyl-CoA dehydrogenase (acetoacetyl-CoA) | Acetoacetyl-CoA + H+ + NADH <-> (S)-3-Hydroxybutanoyl-CoA + NAD+ | cytosol | 1.1.1.35 | YP_001388930.1 | -
3-hydroxyacyl-CoA dehydratase (3-hydroxybutanoyl-CoA) | (S)-3-Hydroxybutanoyl-CoA <-> Crotonoyl-CoA + H2O | cytosol | 4.2.1.55 | YP_001388931.1 | -
Acyl-CoA dehydrogenase (butanoyl-CoA) | Butanoyl-CoA + FAD <-> Crotonoyl-CoA + FADH2 | cytosol | 1.3.99.3 | YP_001388928.1 or YP_001389012.1 | -
3-hydroxyacyl-CoA dehydrogenase (acetoacetyl-CoA) | (S)-3-Hydroxybutanoyl-CoA + NAD+ -> Acetoacetyl-CoA + H+ + NADH | cytosol | 1.1.1.35 | YP_001386331.1 | -
Acetyl-CoA C-acyltransferase (butanoyl-CoA) (r) | Acetyl-CoA + Butanoyl-CoA <-> 3-Oxohexanoyl-CoA + CoA | cytosol | 2.3.1.9 | YP_001388929.1 | -
3-hydroxyacyl-CoA dehydrogenase (3-oxohexanoyl-CoA) | 3-Oxohexanoyl-CoA + H+ + NADH <-> (S)-3-Hydroxyhexanoyl-CoA + NAD+ | cytosol | 1.1.1.35 | YP_001388930.1 | -
3-hydroxyacyl-CoA dehydratase (3-hydroxyhexanoyl-CoA) | (S)-3-Hydroxyhexanoyl-CoA <-> H2O + Trans-Hex-2-enoyl-CoA | cytosol | 4.2.1.74 | YP_001388931.1 | -
Acyl-CoA dehydrogenase (hexanoyl-CoA) | FAD + Hexanoyl-CoA (n-C6:0CoA) <-> FADH2 + Trans-Hex-2-enoyl-CoA | cytosol | 1.3.99.3 | YP_001388928.1 or YP_001389012.1 | -
3-hydroxyacyl-CoA dehydrogenase (3-oxohexanoyl-CoA) | (S)-3-Hydroxyhexanoyl-CoA + NAD+ -> 3-Oxohexanoyl-CoA + H+ + NADH | cytosol | 1.1.1.35 | YP_001386331.1 | -
Acetyl-CoA carboxylase | Acetyl-CoA + ATP + Bicarbonate -> ADP + H+ + Malonyl-CoA + Phosphate | cytosol | 6.4.1.2 | YP_001389313.1 and YP_001389314.1 and YP_001389315.1 and YP_001389317.1 | -
Malonyl-CoA-ACP transacylase | Acyl carrier protein + Malonyl-CoA <-> CoA + Malonyl-[acyl-carrier protein] | cytosol | 2.3.1.86 | YP_001388148.1 and YP_001389320.1 | -
Beta-ketoacyl-ACP synthase | Acetyl-ACP + H+ + Malonyl-[acyl-carrier protein] -> Acyl carrier protein + Acetoacetyl-ACP + CO2 | cytosol | 2.3.1.86 | YP_001386652.1 or YP_001388297.1 or YP_001389318.1 | -
Acetyl-CoA ACP transacylase | Acyl carrier protein + Acetyl-CoA <-> Acetyl-ACP + CoA | cytosol | 2.3.1.86 | YP_001386652.1 or YP_001388297.1 or (YP_001388148.1 and YP_001389323.1) | -
Beta-ketoacyl-ACP synthase (2) | Acetyl-CoA + H+ + Malonyl-[acyl-carrier protein] -> Acetoacetyl-ACP + CO2 + CoA | cytosol | 2.3.1.180 | YP_001386652.1 or YP_001388297.1 or YP_001389323.1 | -
Malonyl-ACP decarboxylase | H+ + Malonyl-[acyl-carrier protein] -> Acetyl-ACP + CO2 | cytosol | 4.1.1.87 | YP_001386652.1 or YP_001388297.1 | -
Acyl-CoA dehydrogenase (octanoyl-CoA) | FAD + Octanoyl-CoA (n-C8:0CoA) <-> FADH2 + Trans-Oct-2-enoyl-CoA | cytosol | 1.3.99.3 | YP_001388928.1 | -
3-hydroxyacyl-CoA dehydratase (3-hydroxyoctanoyl-CoA) | (S)-3-Hydroxyoctanoyl-CoA <-> H2O + Trans-Oct-2-enoyl-CoA | cytosol | 4.2.1.74 | YP_001388931.1 | -
Acyl-CoA dehydrogenase (decanoyl-CoA) | Decanoyl-CoA (n-C10:0CoA) + FAD <-> Trans-Dec-2-enoyl-CoA + FADH2 | cytosol | 1.3.99.3 | YP_001388928.1 | -
3-hydroxyacyl-CoA dehydratase (3-hydroxydecanoyl-CoA) | (S)-3-Hydroxydecanoyl-CoA <-> Trans-Dec-2-enoyl-CoA + H2O | cytosol | 4.2.1.74 | YP_001388931.1 | -
Acyl-CoA dehydrogenase (dodecanoyl-CoA) | Dodecanoyl-CoA (n-C12:0CoA) + FAD -> Trans-Dodec-2-enoyl-CoA + FADH2 | cytosol | 1.3.99.3 | YP_001388928.1 | -
3-hydroxyacyl-CoA dehydratase (3-hydroxydodecanoyl-CoA) | (S)-3-Hydroxydodecanoyl-CoA <-> Trans-Dodec-2-enoyl-CoA + H2O | cytosol | 4.2.1.74 | YP_001388931.1 | -
Acyl-CoA dehydrogenase (tetradecanoyl-CoA) | FAD + Tetradecanoyl-CoA (n-C14:0CoA) <-> FADH2 + Trans-Tetradec-2-enoyl-CoA | cytosol | 1.3.99.3 | YP_001388928.1 | -
3-cis-2-trans-enoyl-CoA isomerase | Tetradecenoyl-CoA (n-C14:1CoA) <-> Trans-Tetradec-2-enoyl-CoA | cytosol | 5.3.3.8 | YP_001386331.1 or YP_001388931.1 | -
3-hydroxyacyl-CoA dehydratase (3-hydroxytetradecanoyl-CoA) | (S)-3-Hydroxytetradecanoyl-CoA <-> H2O + Trans-Tetradec-2-enoyl-CoA | cytosol | 4.2.1.74 | YP_001388931.1 | -
Acyl-CoA dehydrogenase (hexadecanoyl-CoA) | FAD + Palmitoyl-CoA (n-C16:0CoA) <-> FADH2 + Trans-Hexadec-2-enoyl-CoA | cytosol | 1.3.99.3 | YP_001388928.1 | -
3-cis-2-trans-enoyl-CoA isomerase | Hexadecenoyl-CoA (n-C16:1CoA) <-> Trans-Hexadec-2-enoyl-CoA | cytosol | 5.3.3.8 | YP_001386331.1 or YP_001388931.1 | -
3-hydroxyacyl-CoA dehydratase (3-hydroxyhexadecanoyl-CoA) | (S)-3-Hydroxyhexadecanoyl-CoA <-> H2O + Trans-Hexadec-2-enoyl-CoA | cytosol | 4.2.1.74 | YP_001388931.1 | -
Acyl-CoA dehydrogenase (octadecanoyl-CoA) | FAD + Stearoyl-CoA (n-C18:0CoA) <-> FADH2 + Trans-Octadec-2-enoyl-CoA | cytosol | - | YP_001388928.1 | -
3-cis-2-trans-enoyl-CoA isomerase | Octadecenoyl-CoA (n-C18:1CoA) <-> Trans-Octadec-2-enoyl-CoA | cytosol | 5.3.3.8 | YP_001386331.1 or YP_001388931.1 | -
3-hydroxyacyl-CoA dehydratase (3-hydroxyoctadecanoyl-CoA) | (S)-3-Hydroxyoctadecanoyl-CoA <-> H2O + Trans-Octadec-2-enoyl-CoA | cytosol | 4.2.1.134 | YP_001388931.1 | -
3-hydroxyacyl-CoA dehydrogenase (3-oxooctanoyl-CoA) | 3-Oxooctanoyl-CoA + H+ + NADH <-> (S)-3-Hydroxyoctanoyl-CoA + NAD+ | cytosol | 1.1.1.35 | YP_001388930.1 | -
3-hydroxyacyl-CoA dehydrogenase (3-oxooctanoyl-CoA) | (S)-3-Hydroxyoctanoyl-CoA + NAD+ -> 3-Oxooctanoyl-CoA + H+ + NADH | cytosol | 1.1.1.35 | YP_001386331.1 | -
3-hydroxyacyl-CoA dehydrogenase (3-oxodecanoyl-CoA) | 3-Oxodecanoyl-CoA + H+ + NADH <-> (S)-3-Hydroxydecanoyl-CoA + NAD+ | cytosol | 1.1.1.35 | YP_001388930.1 | -
3-hydroxyacyl-CoA dehydrogenase (3-oxodecanoyl-CoA) | (S)-3-Hydroxydecanoyl-CoA + NAD+ -> 3-Oxodecanoyl-CoA + H+ + NADH | cytosol | 1.1.1.35 | YP_001386331.1 | -
3-hydroxyacyl-CoA dehydrogenase (3-oxododecanoyl-CoA) | 3-Oxododecanoyl-CoA + H+ + NADH <-> (S)-3-Hydroxydodecanoyl-CoA + NAD+ | cytosol | 1.1.1.35 | YP_001388930.1 | -
3-hydroxyacyl-CoA dehydrogenase (3-oxododecanoyl-CoA) | (S)-3-Hydroxydodecanoyl-CoA + NAD+ -> 3-Oxododecanoyl-CoA + H+ + NADH | cytosol | 1.1.1.35 | YP_001386331.1 | -
3-hydroxyacyl-CoA dehydrogenase (3-oxotetradecanoyl-CoA) | 3-Oxotetradecanoyl-CoA + H+ + NADH <-> (S)-3-Hydroxytetradecanoyl-CoA + NAD+ | cytosol | 1.1.1.35 | YP_001388930.1 | -
3-hydroxyacyl-CoA dehydrogenase (3-oxotetradecanoyl-CoA) | (S)-3-Hydroxytetradecanoyl-CoA + NAD+ -> 3-Oxotetradecanoyl-CoA + H+ + NADH | cytosol | 1.1.1.35 | YP_001386331.1 | -
3-hydroxyacyl-CoA dehydrogenase (3-oxohexadecanoyl-CoA) | 3-Oxohexadecanoyl-CoA + H+ + NADH <-> (S)-3-Hydroxyhexadecanoyl-CoA + NAD+ | cytosol | 1.1.1.35 | YP_001388930.1 | -
3-hydroxyacyl-CoA dehydrogenase (3-oxohexadecanoyl-CoA) | (S)-3-Hydroxyhexadecanoyl-CoA + NAD+ -> 3-Oxohexadecanoyl-CoA + H+ + NADH | cytosol | 1.1.1.35 | YP_001386331.1 | -
3-hydroxyacyl-CoA dehydrogenase (3-oxooctadecanoyl-CoA), peroxisomal | 3-Oxooctadecanoyl-CoA + H+ + NADH <-> (S)-3-Hydroxyoctadecanoyl-CoA + NAD+ | cytosol | 1.1.1.35 | YP_001388930.1 | -
3-hydroxyacyl-CoA dehydrogenase (3-oxooctadecanoyl-CoA) | (S)-3-Hydroxyoctadecanoyl-CoA + NAD+ -> 3-Oxooctadecanoyl-CoA + H+ + NADH | cytosol | 1.1.1.35 | YP_001386331.1 | -